acAMD-5 (celawson87/reverseEcology): Phenylalanine, tyrosine and tryptophan biosynthesis
Organism: an organism or community that the file does not name
12 reactions and 12 genes.
The model file names no subsystems; reactions are grouped by the subsystem or pathway that their identifiers have in BiGG, VMH, KEGG or MetaCyc, so a group may be only a fragment of its pathway.

1. Phosphoenolpyruvate:D-erythrose-4-phosphate, EC 2.5.1.54, 4.1.2.15
   H2O + Phosphoenolpyruvate + D-Erythrose4-phosphate -> Phosphate + H+ + DAHP  (cytosol)
   Genes: unknown genes and acAMD-5_CDS_181

2. 2-Dehydro-3-deoxy-D-arabino-heptonate 7-phosphate phosphate-lyase, EC 4.2.3.4
   DAHP -> Phosphate + H+ + 5-Dehydroquinate  (cytosol)
   Genes: acAMD-5_CDS_1061

3. 3-Dehydroquinate hydro-lyase, EC 4.2.1.10
   5-Dehydroquinate -> H2O + 3-Dehydroshikimate  (cytosol)
   Genes: acAMD-5_CDS_1062

4. 1-(2-Carboxyphenylamino)-1-deoxy-D-ribulose-5-phosphate, EC 4.1.1.48
   H+ + 1-(2-carboxyphenylamino)-1-deoxyribulose 5-phosphate -> H2O + CO2 + Indoleglycerol phosphate  (cytosol)
   Genes: acAMD-5_CDS_258

5. (1S,2R)-1-C-(indol-3-yl)glycerol 3-phosphate, EC 4.1.2.8, 4.2.1.20
   Indoleglycerol phosphate <-> Glyceraldehyde3-phosphate + indol  (cytosol)
   Genes: acAMD-5_CDS_260 and acAMD-5_CDS_259

6. L-Serine hydro-lyase (adding indoleglycerol-phosphate), EC 4.2.1.122, 4.2.1.20
   L-Serine + indol -> H2O + L-Tryptophan  (cytosol)
   Genes: acAMD-5_CDS_260 and acAMD-5_CDS_259

7. Prephenate hydro-lyase (decarboxylating), EC 4.2.1.51, 4.2.1.91
   H+ + Prephenate -> H2O + CO2 + Phenylpyruvate  (cytosol)
   Genes: acAMD-5_CDS_741

8. Phosphoenolpyruvate:3-phosphoshikimate, EC 2.5.1.19
   Phosphoenolpyruvate + 3-phosphoshikimate <-> Phosphate + H+ + 5-O--1-Carboxyvinyl-3-phosphoshikimate  (cytosol)
   Genes: acAMD-5_CDS_10

9. 5-O-(1-Carboxyvinyl)-3-phosphoshikimate phosphate-lyase, EC 4.2.3.5
   5-O--1-Carboxyvinyl-3-phosphoshikimate -> Phosphate + H+ + Chorismate  (cytosol)
   Genes: acAMD-5_CDS_1059

10. Chorismate pyruvate-lyase (amino-accepting), EC 4.1.3.27
   NH3 + Chorismate -> H2O + Pyruvate + H+ + Anthranilate  (cytosol)
   Genes: acAMD-5_CDS_366 and acAMD-5_CDS_255

11. N-(5-Phospho-D-ribosyl)anthranilate:pyrophosphate, EC 2.4.2.18
   Anthranilate + PRPP -> PPi + N-5-phosphoribosyl-anthranilate  (cytosol)
   Genes: acAMD-5_CDS_157

12. Chorismate pyruvate-lyase (amino-accepting), EC 4.1.3.27
   L-Glutamine + Chorismate -> Pyruvate + L-Glutamate + H+ + Anthranilate  (cytosol)
   Genes: acAMD-5_CDS_366 and acAMD-5_CDS_255